A KEGG organism pathway
Organism: Shewanella sp. Pdp11 (Prokaryotes > Bacteria > other Gammaproteobacteria > Shewanella)
The steps and any description are KEGG's general ones. This genome's genes are matched to them by orthology.
Only part of this genome's gene assignments is listed here.

Reactions:
* Pyruvate + Thiamin diphosphate => 2-(alpha-Hydroxyethyl)thiamine diphosphate. Pyruvate + Thiamin diphosphate <=> 2-(alpha-Hydroxyethyl)thiamine diphosphate + CO2 (R00014, EC 1.2.4.1). Catalysed by pyruvate dehydrogenase E1 component: aceE (AYJ58_04840).
* 2-(alpha-Hydroxyethyl)thiamine diphosphate + Enzyme N6-(lipoyl)lysine <=> [Dihydrolipoyllysine-residue acetyltransferase] S-acetyldihydrolipoyllysine + Thiamin diphosphate (R03270, EC 1.2.4.1). Catalysed by pyruvate dehydrogenase E1 component: aceE.
* [Dihydrolipoyllysine-residue acetyltransferase] S-acetyldihydrolipoyllysine <=> Acetyl-CoA + Enzyme N6-(dihydrolipoyl)lysine. Acetyl-CoA + Enzyme N6-(dihydrolipoyl)lysine <=> CoA + [Dihydrolipoyllysine-residue acetyltransferase] S-acetyldihydrolipoyllysine (R02569, EC 2.3.1.12). Catalysed by pyruvate dehydrogenase E2 component (dihydrolipoyllysine-residue acetyltransferase): aceF (AYJ58_04845).
* Phosphoenolpyruvate => Oxaloacetate. Orthophosphate + Oxaloacetate <=> H2O + Phosphoenolpyruvate + CO2 (R00345, EC 4.1.1.31). Catalysed by phosphoenolpyruvate carboxylase: AYJ58_04025.
* Phosphoenolpyruvate => Pyruvate. ATP + Pyruvate <=> ADP + Phosphoenolpyruvate (R00200, EC 2.7.1.40). Catalysed by pyruvate kinase: AYJ58_12675.
* Oxaloacetate <=> Phosphoenolpyruvate. ATP + Oxaloacetate <=> ADP + Phosphoenolpyruvate + CO2 (R00341, EC 4.1.1.49). Catalysed by phosphoenolpyruvate carboxykinase (ATP): AYJ58_02020.
* Phosphoenolpyruvate => Pyruvate. Nucleoside triphosphate + Pyruvate <=> NDP + Phosphoenolpyruvate (R02320, EC 2.7.1.40). Catalysed by pyruvate kinase: AYJ58_12675.
* (S)-Malate <=> Fumarate. (S)-Malate <=> Fumarate + H2O (R01082, EC 4.2.1.2). Catalysed by fumarate hydratase, class I: AYJ58_12205; fumarate hydratase, class II: fumC (AYJ58_05445).
* Fumarate => Succinate. Quinone + Succinate <=> Hydroquinone + Fumarate (R02164, EC 1.3.5.1). Catalysed by succinate dehydrogenase iron-sulfur subunit: frdB (AYJ58_04730).
* (R)-S-Lactoylglutathione => (R)-Lactate. (R)-S-Lactoylglutathione + H2O <=> Glutathione + (R)-Lactate (R01736, EC 3.1.2.6). Catalysed by hydroxyacylglutathione hydrolase: AYJ58_15960.

The pathway described above: Pyruvate metabolism - Shewanella sp. Pdp11
KEGG pathway shep00620
Class: Metabolism > Carbohydrate metabolism
